Cardiolipin Biosynthesis CL(16:1(9Z)/20:2(11Z,14Z)/18:1(9Z)/20:4(5Z,8Z,11Z,14Z)) (SMP0210645)

Organism: Homo sapiens
Category: Metabolic

Summary:
Cardiolipin (CL) is an important component of the inner mitochondrial membrane where it constitutes about 20% of the total lipid composition. It is essential for the optimal function of numerous enzymes that are involved in mitochondrial energy metabolism (Wikipedia). Cardiolipin biosynthesis occurs mainly in the mitochondria, but there also exists an alternative synthesis route for CDP-diacylglycerol that takes place in the endoplasmic reticulum. This second route may supplement this pathway. All membrane-localized enzymes are coloured dark green in the image. First, dihydroxyacetone phosphate (or glycerone phosphate) from glycolysis is used by the cytosolic enzyme glycerol-3-phosphate dehydrogenase [NAD(+)] to synthesize sn-glycerol 3-phosphate. Second, the mitochondrial outer membrane enzyme glycerol-3-phosphate acyltransferase esterifies an acyl-group to the sn-1 position of sn-glycerol 3-phosphate to form 1-acyl-sn-glycerol 3-phosphate (lysophosphatidic acid or LPA). Third, the enzyme 1-acyl-sn-glycerol-3-phosphate acyltransferase converts LPA into phosphatidic acid (PA or 1,2-diacyl-sn-glycerol 3-phosphate) by esterifying an acyl-group to the sn-2 position of the glycerol backbone. PA is then transferred to the inner mitochondrial membrane to continue cardiolipin synthesis. Fourth, magnesium-dependent phosphatidate cytidylyltransferase catalyzes the conversion of PA into CDP-diacylglycerol. Fifth, CDP-diacylglycerol--glycerol-3-phosphate 3-phosphatidyltransferase synthesizes phosphatidylglycerophosphate (PGP). Sixth, phosphatidylglycerophosphatase and protein-tyrosine phosphatase dephosphorylates PGP to form phosphatidylglycerol (PG). Last, cardiolipin synthase catalyzes the synthesis of cardiolipin by transferring a phosphatidyl group from a second CDP-diacylglycerol to PG. It requires a divalent metal cation cofactor.

Reactions among these elements:
1. Dihydroxyacetone phosphate + NADH => Glycerol 3-phosphate + NAD; catalyst: Glycerol-3-phosphate dehydrogenase [NAD(+)], cytoplasmic (GPD1)
2. LysoPA(16:1(9Z)/0:0) + Eicosadienoyl-CoA => Coenzyme A + PA(16:1(9Z)/20:2(11Z,14Z)); catalyst: 1-Acyl-sn-glycerol-3-phosphate acyltransferase epsilon

Proteins:
Glycerol-3-phosphate dehydrogenase [NAD(+)], cytoplasmic (GPD1, P21695); 1-Acyl-sn-glycerol-3-phosphate acyltransferase epsilon (AGPAT5, Q9NUQ2); Phosphatidate cytidylyltransferase 2 (CDS2, O95674); CDP-diacylglycerol--glycerol-3-phosphate 3-phosphatidyltransferase, mitochondrial (PGS1, Q32NB8); Phosphatidylglycerophosphatase and protein-tyrosine phosphatase 1 (PTPMT1, Q8WUK0); Cardiolipin synthase (CRLS1, Q9UJA2); Glycerol-3-phosphate acyltransferase

Genes in the diagram:
GPAM

Metabolites:
CDP-DG(18:1(9Z)/20:4(5Z,8Z,11Z,14Z)); Coenzyme A; Cytidine monophosphate; Cytidine triphosphate; Dihydroxyacetone phosphate; Eicosadienoyl-CoA; Glycerol 3-phosphate; Hydrogen Ion; LysoPA(16:1(9Z)/0:0); NAD; NADH; PA(16:1(9Z)/20:2(11Z,14Z)); PG(16:0/16:0); Phosphate; Pyrophosphate; Water

References:
PMID 16678169, PMID 21173190, PMID 22409430, PMID 18238778, PMID 16460752, PMID 24549054, PMID 7772607, PMID 14702039, PMID 17974005